Alternate Carbon source in an organism or community that the file does not name
Subsystem of iEcE24377_1341 (pascalaldo/bigg_models_data), a genome-scale metabolic model of an organism or community that the file does not name. It holds 4 reactions and 6 genes.
The model file names no subsystems; reactions are grouped by the subsystem or pathway that their identifiers have in BiGG, VMH, KEGG or MetaCyc, so a group may be only a fragment of its pathway.

1. raffinose hydrolase (RAFHpp), EC 3.2.1.26
   H2O + Raffinose => D-Fructose + Melibiose  (periplasm)
   Genes: EcE24377A_2649

2. D Galactosamine transport via PEPPyr periplasm (GALAMPTSpp)
   D Galactosamine [periplasm] + Phosphoenolpyruvate [cytosol] => D Galactosamine 6 phosphate [cytosol] + Pyruvate [cytosol]
   Genes: EcE24377A_3616 and EcE24377A_3620 and EcE24377A_3621 and EcE24377A_3622

3. N Acetyl D Galactosamine 6 phosphate isomerase (GALAM6PISO), EC 3.5.99, 5.3.1.-
   D Galactosamine 6 phosphate + H2O => Ammonium + D Tagatose 6 phosphate  (cytosol)
   Genes: EcE24377A_3623

4. D Galactosamine 6 phosphate isomerase (ACGAL6PISO)
   N Acetyl D galactosamine 6 phosphate + H2O => D Galactosamine 6 phosphate + Ammonium  (cytosol)
   Genes: EcE24377A_3623